Pathway: Vancomycin resistance - Bifidobacterium breve UCC2003
KEGG pathway bbru01502
Organism: Bifidobacterium breve UCC2003 (Prokaryotes > Bacteria > Actinomycetota > Bifidobacterium)
Projected from a reference pathway through KEGG orthologs, so not all of it need apply to this organism.
Class: Human Diseases > Drug resistance: antimicrobial

## Genes
* murX (Bbr_1260): Phospho-N-acetylmuramoyl-pentapeptide-transferase [K01000; EC 2.7.8.13]
* alr (Bbr_0544): Alanine racemase [K01775; EC 5.1.1.1]
* ddlA (Bbr_0341): D-alanine--D-alanine ligase [K01921; EC 6.3.2.4]
* murF (Bbr_1261): UDP-N-acetylmuramoyl-tripeptide--D-alanyl-D-alanine ligase [K01929; EC 6.3.2.10]
* murG (Bbr_1257): UDP-N-acetylglucosamine--N-acetylmuramyl-(pentapeptide) pyrophosphoryl-undecaprenol N-acetylglucosamine transferase [K02563; EC 2.4.1.227]
